pyrimidine deoxyribonucleotide phosphorylation in an organism or community that the file does not name
Subsystem of Oscillatoria-nigro-viridis (paromita98/RECONSTRUCTION-OF-GENOME-SCALE-METABOLIC-MODEL), a genome-scale metabolic model of an organism or community that the file does not name. It holds 15 reactions and 1 gene.

1. ATP:2'-deoxy-5-hydroxymethylcytidine-5'-diphosphate phosphotransferase (rxn00107_c0), EC 2.7.4.6
   ATP + 2'-Deoxy-5-hydroxymethylcytidine-5'-diphosphate <-> ADP + 2'-Deoxy-5-hydroxymethylcytidine-5'-triphosphate  (cytosol)

2. ATP:UDP phosphotransferase (rxn00117_c0), EC 2.7.4.6
   ATP + UDP <-> ADP + UTP  (cytosol)

3. ATP:GDP phosphotransferase (rxn00237_c0), EC 2.7.4.6
   ATP + GDP <-> ADP + GTP  (cytosol)

4. ATP:nucleoside-diphosphate phosphotransferase (rxn00238_c0), EC 2.7.4.6
   ATP + NDP <-> ADP + NTP  (cytosol)

5. ATP:CDP phosphotransferase (rxn00409_c0), EC 2.7.4.6
   ATP + CDP <-> ADP + CTP  (cytosol)

6. ATP:IDP phosphotransferase (rxn00515_c0), EC 2.7.4.6
   ATP + IDP <-> ADP + ITP  (cytosol)

7. ATP:dADP phosphotransferase (rxn00839_c0), EC 2.7.4.6
   ATP + dADP <-> ADP + dATP  (cytosol)

8. ATP:dGDP phosphotransferase (rxn01353_c0), EC 2.7.4.6
   ATP + dGDP <-> ADP + dGTP  (cytosol)

9. ATP:dTMP phosphotransferase (rxn01513_c0), EC 2.7.4.12, 2.7.4.13, 2.7.4.9
   H+ + ATP + dTMP <-> ADP + dTDP  (cytosol)

10. ATP:dTDP phosphotransferase (rxn01512_c0), EC 2.7.4.6
   ATP + dTDP <-> ADP + TTP  (cytosol)

11. ATP:dUMP phosphotransferase (rxn01517_c0), EC 2.7.4.12, 2.7.4.13, 2.7.4.9
   H+ + ATP + dUMP <-> ADP + dUDP  (cytosol)

12. ATP:dUDP phosphotransferase (rxn01678_c0), EC 2.7.4.6
   ATP + dUDP <-> ADP + dUTP  (cytosol)

13. ATP:dCDP phosphotransferase (rxn01673_c0), EC 2.7.4.6
   ATP + dCDP <-> ADP + dCTP  (cytosol)

14. ATP:dIDP phosphotransferase (rxn02517_c0), EC 2.7.4.6
   ATP + dIDP <-> ADP + dITP  (cytosol)

15. ATP:deoxynucleoside-phosphate phosphotransferase (rxn06630_c0), EC 2.7.4.25, 2.7.4.14, 2.7.4.13
   ATP + Deoxynucleoside phosphate <-> ADP + Deoxynucleoside diphosphate  (cytosol)
   Genes: NC_019729_1_2600963_2599362